Latilactobacillus_curvatus_ELA214060_testmultiplegenomes (TheMEMOLab/SalmonMicrobialGenomeAtlas_SMGA): Transport
Organism: Latilactobacillus curvatus
115 reactions and 85 genes.
The model file names no subsystems; reactions are grouped by the subsystem or pathway that their identifiers have in BiGG, VMH, KEGG or MetaCyc, so a group may be only a fragment of its pathway.

1. trehalose transport via PEP Pyr PTS (R_rxn02005)
   Trehalose [extracellular space] + Phosphoenolpyruvate [cytosol] <=> Pyruvate [cytosol] + Alpha,alpha'-Trehalose 6-phosphate [cytosol]
   Genes: Latilactobacillus_curvatus_ELA214060__testmultiplegenomes.RAST.CDS.1544 or Latilactobacillus_curvatus_ELA214060__testmultiplegenomes.RAST.CDS.1544 or Latilactobacillus_curvatus_ELA214060__testmultiplegenomes.RAST.CDS.1544 or Latilactobacillus_curvatus_ELA214060__testmultiplegenomes.RAST.CDS.777

2. N Acetyl D glucosamine transport via PEP Pyr PTS (R_rxn05485)
   N-Acetyl-D-glucosamine [extracellular space] + Phosphoenolpyruvate [cytosol] <=> Pyruvate [cytosol] + N-Acetyl-D-glucosamine 6-phosphate [cytosol]
   Genes: Latilactobacillus_curvatus_ELA214060__testmultiplegenomes.RAST.CDS.1541 and Latilactobacillus_curvatus_ELA214060__testmultiplegenomes.RAST.CDS.777

3. arbutin transport via PEP Pyr PTS (R_rxn05501)
   Arbutin [extracellular space] + Phosphoenolpyruvate [cytosol] <=> Pyruvate [cytosol] + Arbutin 6-phosphate [cytosol]
   Genes: Latilactobacillus_curvatus_ELA214060__testmultiplegenomes.RAST.CDS.777

4. cellobiose transport via PEP Pyr PTS (R_rxn05518)
   Cellobiose [extracellular space] + Phosphoenolpyruvate [cytosol] <=> Pyruvate [cytosol] + 6-Phospho-beta-D-glucosyl-(1,4)-D-glucose [cytosol]
   Genes: Latilactobacillus_curvatus_ELA214060__testmultiplegenomes.RAST.CDS.117 or (Latilactobacillus_curvatus_ELA214060__testmultiplegenomes.RAST.CDS.1588 or Latilactobacillus_curvatus_ELA214060__testmultiplegenomes.RAST.CDS.203 or Latilactobacillus_curvatus_ELA214060__testmultiplegenomes.RAST.CDS.783 or Latilactobacillus_curvatus_ELA214060__testmultiplegenomes.RAST.CDS.1569 or Latilactobacillus_curvatus_ELA214060__testmultiplegenomes.RAST.CDS.104) or Latilactobacillus_curvatus_ELA214060__testmultiplegenomes.RAST.CDS.269

5. D fructose transport via PEP Pyr PTS (R_rxn05560)
   D-Fructose [extracellular space] + Phosphoenolpyruvate [cytosol] <=> Pyruvate [cytosol] + D-Fructose 1-phosphate [cytosol]
   Genes: Latilactobacillus_curvatus_ELA214060__testmultiplegenomes.RAST.CDS.1631 or Latilactobacillus_curvatus_ELA214060__testmultiplegenomes.RAST.CDS.777 or Latilactobacillus_curvatus_ELA214060__testmultiplegenomes.RAST.CDS.1631 or Latilactobacillus_curvatus_ELA214060__testmultiplegenomes.RAST.CDS.1631

6. Galactitol transport via PEP Pyr PTS (R_rxn05567)
   Galactitol [extracellular space] + Phosphoenolpyruvate [cytosol] <=> Pyruvate [cytosol] + Galactitol 1-phosphate [cytosol]
   Genes: Latilactobacillus_curvatus_ELA214060__testmultiplegenomes.RAST.CDS.777

7. D glucosamine transport via PEP Pyr PTS (R_rxn05569)
   D-Glucosamine [extracellular space] + Phosphoenolpyruvate [cytosol] <=> Pyruvate [cytosol] + D-Glucosamine 6-phosphate [cytosol]
   Genes: Latilactobacillus_curvatus_ELA214060__testmultiplegenomes.RAST.CDS.777

8. maltose transport via PEP Pyr PTS (R_rxn05607)
   Maltose [extracellular space] + Phosphoenolpyruvate [cytosol] <=> Pyruvate [cytosol] + Maltose 6'-phosphate [cytosol]
   Genes: Latilactobacillus_curvatus_ELA214060__testmultiplegenomes.RAST.CDS.777

9. D mannose transport via PEP Pyr PTS (R_rxn05610)
   D-Mannose [extracellular space] + Phosphoenolpyruvate [cytosol] <=> Pyruvate [cytosol] + D-Mannose 6-phosphate [cytosol]
   Genes: (Latilactobacillus_curvatus_ELA214060__testmultiplegenomes.RAST.CDS.177 or Latilactobacillus_curvatus_ELA214060__testmultiplegenomes.RAST.CDS.1462) or (Latilactobacillus_curvatus_ELA214060__testmultiplegenomes.RAST.CDS.777 and Latilactobacillus_curvatus_ELA214060__testmultiplegenomes.RAST.CDS.1381) or (Latilactobacillus_curvatus_ELA214060__testmultiplegenomes.RAST.CDS.1381 or Latilactobacillus_curvatus_ELA214060__testmultiplegenomes.RAST.CDS.180) or Latilactobacillus_curvatus_ELA214060__testmultiplegenomes.RAST.CDS.1460 or (Latilactobacillus_curvatus_ELA214060__testmultiplegenomes.RAST.CDS.1460 or Latilactobacillus_curvatus_ELA214060__testmultiplegenomes.RAST.CDS.175) or (Latilactobacillus_curvatus_ELA214060__testmultiplegenomes.RAST.CDS.1381 or Latilactobacillus_curvatus_ELA214060__testmultiplegenomes.RAST.CDS.176 or Latilactobacillus_curvatus_ELA214060__testmultiplegenomes.RAST.CDS.1461)

10. mannitol transport via PEP Pyr PTS (R_rxn05617)
   D-Mannitol [extracellular space] + Phosphoenolpyruvate [cytosol] <=> Pyruvate [cytosol] + D-Mannitol 1-phosphate [cytosol]
   Genes: Latilactobacillus_curvatus_ELA214060__testmultiplegenomes.RAST.CDS.777

11. salicin transport via PEP Pyr PTS (R_rxn05647)
   Salicin [extracellular space] + Phosphoenolpyruvate [cytosol] <=> Pyruvate [cytosol] + salc6p [cytosol]
   Genes: Latilactobacillus_curvatus_ELA214060__testmultiplegenomes.RAST.CDS.777

12. sucrose transport via PEP Pyr PTS (R_rxn05655)
   Sucrose [extracellular space] + Phosphoenolpyruvate [cytosol] <=> Pyruvate [cytosol] + Sucrose 6-phosphate [cytosol]
   Genes: Latilactobacillus_curvatus_ELA214060__testmultiplegenomes.RAST.CDS.777

13. D sorbitol transport via PEP Pyr PTS periplasm (R_rxn09242)
   D-Sorbitol [extracellular space] + Phosphoenolpyruvate [cytosol] <=> Pyruvate [cytosol] + D-Sorbitol 6-phosphate [cytosol]
   Genes: Latilactobacillus_curvatus_ELA214060__testmultiplegenomes.RAST.CDS.777

14. phosphate transporting ATPase (R_rxn05145), EC 3.6.3.27, 3.A.1.7.-, 7.3.2.1
   ATP [cytosol] + H2O [cytosol] + Phosphate [extracellular space] => ADP [cytosol] + 2 Phosphate [cytosol] + H+ [cytosol]
   Genes: (Latilactobacillus_curvatus_ELA214060__testmultiplegenomes.RAST.CDS.1195 or Latilactobacillus_curvatus_ELA214060__testmultiplegenomes.RAST.CDS.1298) or Latilactobacillus_curvatus_ELA214060__testmultiplegenomes.RAST.CDS.1196 or (Latilactobacillus_curvatus_ELA214060__testmultiplegenomes.RAST.CDS.1199 or Latilactobacillus_curvatus_ELA214060__testmultiplegenomes.RAST.CDS.1198) or (Latilactobacillus_curvatus_ELA214060__testmultiplegenomes.RAST.CDS.1703 or Latilactobacillus_curvatus_ELA214060__testmultiplegenomes.RAST.CDS.1596 or Latilactobacillus_curvatus_ELA214060__testmultiplegenomes.RAST.CDS.861) or Latilactobacillus_curvatus_ELA214060__testmultiplegenomes.RAST.CDS.1197

15. D Glucose ABC transport (R_rxn05147), EC 7.5.2.-
   ATP [cytosol] + H2O [cytosol] + D-Glucose [extracellular space] => ADP [cytosol] + Phosphate [cytosol] + H+ [cytosol] + D-Glucose [cytosol]
   Genes: Latilactobacillus_curvatus_ELA214060__testmultiplegenomes.RAST.CDS.1362

16. Heme transport via ABC system (R_rxn05148)
   ATP [cytosol] + H2O [cytosol] + Protoheme [extracellular space] <=> ADP [cytosol] + Phosphate [cytosol] + H+ [cytosol] + Protoheme [cytosol]
   Genes: unknown gene

17. ABC type manganese permease complex (R_rxn05149), EC 3.6.3.35, 3.A.1.15.-, 7.2.2.c
   ATP [cytosol] + H2O [cytosol] + Manganese [extracellular space] => ADP [cytosol] + Phosphate [cytosol] + H+ [cytosol] + Manganese [cytosol]
   Genes: Latilactobacillus_curvatus_ELA214060__testmultiplegenomes.RAST.CDS.182 and Latilactobacillus_curvatus_ELA214060__testmultiplegenomes.RAST.CDS.181 and Latilactobacillus_curvatus_ELA214060__testmultiplegenomes.RAST.CDS.183

18. zinc transport via ABC system (R_rxn05150), EC 3.A.1.15.-, 7.2.2.s
   ATP [cytosol] + H2O [cytosol] + Zinc [extracellular space] => ADP [cytosol] + Phosphate [cytosol] + H+ [cytosol] + Zinc [cytosol]
   Genes: Latilactobacillus_curvatus_ELA214060__testmultiplegenomes.RAST.CDS.73 or Latilactobacillus_curvatus_ELA214060__testmultiplegenomes.RAST.CDS.75 or Latilactobacillus_curvatus_ELA214060__testmultiplegenomes.RAST.CDS.74

19. ATP phosphohydrolase polar amino acid importing (R_rxn05155), EC 3.6.3.21, 7.4.2.1
   ATP [cytosol] + H2O [cytosol] + L-Glutamine [extracellular space] => ADP [cytosol] + Phosphate [cytosol] + H+ [cytosol] + L-Glutamine [cytosol]
   Genes: Latilactobacillus_curvatus_ELA214060__testmultiplegenomes.RAST.CDS.749 or Latilactobacillus_curvatus_ELA214060__testmultiplegenomes.RAST.CDS.749

20. TRANS RXNBWI 115637cemaizeexpGLN (R_rxn09678)
   L-Glutamine [extracellular space] + H+ [extracellular space] <=> H+ [cytosol] + L-Glutamine [cytosol]
   Genes: unknown gene

21. choline transport via ABC system (R_rxn05159)
   ATP [cytosol] + H2O [cytosol] + Choline [extracellular space] => ADP [cytosol] + Phosphate [cytosol] + H+ [cytosol] + Choline [cytosol]
   Genes: Latilactobacillus_curvatus_ELA214060__testmultiplegenomes.RAST.CDS.1089 or Latilactobacillus_curvatus_ELA214060__testmultiplegenomes.RAST.CDS.1091 or Latilactobacillus_curvatus_ELA214060__testmultiplegenomes.RAST.CDS.1090 or Latilactobacillus_curvatus_ELA214060__testmultiplegenomes.RAST.CDS.1088

22. TRANS RXN 99cp (R_rxn08213)
   Choline [extracellular space] + H+ [extracellular space] <=> H+ [cytosol] + Choline [cytosol]
   Genes: Latilactobacillus_curvatus_ELA214060__testmultiplegenomes.RAST.CDS.52

23. monosaccharide transporting ATPase (R_rxn05160), EC 3.6.3.17
   ATP [cytosol] + H2O [cytosol] + D-Ribose [extracellular space] => ADP [cytosol] + Phosphate [cytosol] + H+ [cytosol] + D-Ribose [cytosol]
   Genes: Latilactobacillus_curvatus_ELA214060__testmultiplegenomes.RAST.CDS.227 or Latilactobacillus_curvatus_ELA214060__testmultiplegenomes.RAST.CDS.228

24. putrescine transport via ABC system (R_rxn05163), EC 3.6.3.31
   ATP [cytosol] + H2O [cytosol] + Putrescine [extracellular space] => ADP [cytosol] + Phosphate [cytosol] + H+ [cytosol] + Putrescine [cytosol]
   Genes: Latilactobacillus_curvatus_ELA214060__testmultiplegenomes.RAST.CDS.612 or Latilactobacillus_curvatus_ELA214060__testmultiplegenomes.RAST.CDS.611 or Latilactobacillus_curvatus_ELA214060__testmultiplegenomes.RAST.CDS.614 or Latilactobacillus_curvatus_ELA214060__testmultiplegenomes.RAST.CDS.613

25. Transport of putrescine extracellular (R_rxn05687)
   H+ [extracellular space] + Putrescine [extracellular space] <=> H+ [cytosol] + Putrescine [cytosol]
   Genes: unknown gene

26. TRANS RXNAVI 26732cebrachyexpCPD 3609 (R_rxn05170), EC 3.6.3.18, 3.6.3.19, 3.A.1.1.-
   ATP [cytosol] + H2O [cytosol] + Maltose [extracellular space] => ADP [cytosol] + Phosphate [cytosol] + H+ [cytosol] + Maltose [cytosol]
   Genes: Latilactobacillus_curvatus_ELA214060__testmultiplegenomes.RAST.CDS.1362

27. L arabinose transport via ABC system (R_rxn05173)
   ATP [cytosol] + H2O [cytosol] + L-Arabinose [extracellular space] => ADP [cytosol] + Phosphate [cytosol] + H+ [cytosol] + L-Arabinose [cytosol]
   Genes: Latilactobacillus_curvatus_ELA214060__testmultiplegenomes.RAST.CDS.1362

28. Glycine betaine transport via ABC system (R_rxn05181), EC 3.A.1.12.-
   ATP [cytosol] + H2O [cytosol] + Glycine betaine [extracellular space] => ADP [cytosol] + Phosphate [cytosol] + H+ [cytosol] + Glycine betaine [cytosol]
   Genes: (Latilactobacillus_curvatus_ELA214060__testmultiplegenomes.RAST.CDS.97 or Latilactobacillus_curvatus_ELA214060__testmultiplegenomes.RAST.CDS.713) or ((Latilactobacillus_curvatus_ELA214060__testmultiplegenomes.RAST.CDS.713 or Latilactobacillus_curvatus_ELA214060__testmultiplegenomes.RAST.CDS.97) and (Latilactobacillus_curvatus_ELA214060__testmultiplegenomes.RAST.CDS.712 or Latilactobacillus_curvatus_ELA214060__testmultiplegenomes.RAST.CDS.99) and (Latilactobacillus_curvatus_ELA214060__testmultiplegenomes.RAST.CDS.98 or Latilactobacillus_curvatus_ELA214060__testmultiplegenomes.RAST.CDS.712))

29. Glycine betaine transport via proton symport reversible (R_rxn05579), EC 2.A.1.6.-
   Glycine betaine [extracellular space] + H+ [extracellular space] <=> H+ [cytosol] + Glycine betaine [cytosol]
   Genes: Latilactobacillus_curvatus_ELA214060__testmultiplegenomes.RAST.CDS.52

30. D methionine transport via ABC system (R_rxn05183), EC 7.4.2.j
   ATP [cytosol] + H2O [cytosol] + D-Methionine [extracellular space] => ADP [cytosol] + Phosphate [cytosol] + H+ [cytosol] + D-Methionine [cytosol]
   Genes: Latilactobacillus_curvatus_ELA214060__testmultiplegenomes.RAST.CDS.826 and Latilactobacillus_curvatus_ELA214060__testmultiplegenomes.RAST.CDS.827

31. Choline ABC transport (R_rxn05184)
   ATP [cytosol] + H2O [cytosol] + Choline sulfate [extracellular space] => ADP [cytosol] + Phosphate [cytosol] + H+ [cytosol] + Choline sulfate [cytosol]
   Genes: Latilactobacillus_curvatus_ELA214060__testmultiplegenomes.RAST.CDS.1091

32. Crotono betaine ABC transport (R_rxn05192)
   ATP [cytosol] + H2O [cytosol] + ctbt [extracellular space] => ADP [cytosol] + Phosphate [cytosol] + H+ [cytosol] + ctbt [cytosol]
   Genes: (Latilactobacillus_curvatus_ELA214060__testmultiplegenomes.RAST.CDS.713 or Latilactobacillus_curvatus_ELA214060__testmultiplegenomes.RAST.CDS.97) and (Latilactobacillus_curvatus_ELA214060__testmultiplegenomes.RAST.CDS.99 or Latilactobacillus_curvatus_ELA214060__testmultiplegenomes.RAST.CDS.712) and (Latilactobacillus_curvatus_ELA214060__testmultiplegenomes.RAST.CDS.712 or Latilactobacillus_curvatus_ELA214060__testmultiplegenomes.RAST.CDS.98)

33. Butyro betaine ABC transport (R_rxn05193)
   ATP [cytosol] + H2O [cytosol] + butb [extracellular space] => ADP [cytosol] + Phosphate [cytosol] + H+ [cytosol] + butb [cytosol]
   Genes: (Latilactobacillus_curvatus_ELA214060__testmultiplegenomes.RAST.CDS.97 or Latilactobacillus_curvatus_ELA214060__testmultiplegenomes.RAST.CDS.713) and (Latilactobacillus_curvatus_ELA214060__testmultiplegenomes.RAST.CDS.712 or Latilactobacillus_curvatus_ELA214060__testmultiplegenomes.RAST.CDS.98) and (Latilactobacillus_curvatus_ELA214060__testmultiplegenomes.RAST.CDS.99 or Latilactobacillus_curvatus_ELA214060__testmultiplegenomes.RAST.CDS.712)

34. ATP phosphohydrolase ferric ion transporting (R_rxn05195), EC 3.6.3.30, 7.2.2.e
   ATP [cytosol] + H2O [cytosol] + Iron (Fe3+) [extracellular space] => ADP [cytosol] + Phosphate [cytosol] + H+ [cytosol] + Iron (Fe3+) [cytosol]
   Genes: unknown gene

35. Uracil permease (R_rxn05197), EC 2.A.40.-.-
   H+ [extracellular space] + Uracil [extracellular space] <=> H+ [cytosol] + Uracil [cytosol]
   Genes: Latilactobacillus_curvatus_ELA214060__testmultiplegenomes.RAST.CDS.1557 or Latilactobacillus_curvatus_ELA214060__testmultiplegenomes.RAST.CDS.458 or Latilactobacillus_curvatus_ELA214060__testmultiplegenomes.RAST.CDS.458

36. TRANS RXN 206ce (R_rxn05202), EC 2.A.40.-.-
   H+ [extracellular space] + Xanthine [extracellular space] <=> H+ [cytosol] + Xanthine [cytosol]
   Genes: Latilactobacillus_curvatus_ELA214060__testmultiplegenomes.RAST.CDS.93 or Latilactobacillus_curvatus_ELA214060__testmultiplegenomes.RAST.CDS.1068

37. TRANS RXNBWI 115525cemaizeexpNA plus (R_rxn05209)
   2 H+ [cytosol] + Sodium [extracellular space] <=> 2 H+ [extracellular space] + Sodium [cytosol]
   Genes: (Latilactobacillus_curvatus_ELA214060__testmultiplegenomes.RAST.CDS.587 or Latilactobacillus_curvatus_ELA214060__testmultiplegenomes.RAST.CDS.1348 or Latilactobacillus_curvatus_ELA214060__testmultiplegenomes.RAST.CDS.1620 or Latilactobacillus_curvatus_ELA214060__testmultiplegenomes.RAST.CDS.1621) or (Latilactobacillus_curvatus_ELA214060__testmultiplegenomes.RAST.CDS.1348 or Latilactobacillus_curvatus_ELA214060__testmultiplegenomes.RAST.CDS.587 or Latilactobacillus_curvatus_ELA214060__testmultiplegenomes.RAST.CDS.1621 or Latilactobacillus_curvatus_ELA214060__testmultiplegenomes.RAST.CDS.1620) or Latilactobacillus_curvatus_ELA214060__testmultiplegenomes.RAST.CDS.606 or Latilactobacillus_curvatus_ELA214060__testmultiplegenomes.RAST.CDS.1602 or Latilactobacillus_curvatus_ELA214060__testmultiplegenomes.RAST.CDS.1089 or Latilactobacillus_curvatus_ELA214060__testmultiplegenomes.RAST.CDS.1090 or Latilactobacillus_curvatus_ELA214060__testmultiplegenomes.RAST.CDS.1088 or Latilactobacillus_curvatus_ELA214060__testmultiplegenomes.RAST.CDS.757

38. TRANS RXNBWI 115637cemaizeexpL ASPARTATE (R_rxn05217)
   L-Aspartate [extracellular space] + H+ [extracellular space] <=> H+ [cytosol] + L-Aspartate [cytosol]
   Genes: Latilactobacillus_curvatus_ELA214060__testmultiplegenomes.RAST.CDS.1459

39. nonpolar amino acid transporting ATPase (R_rxn05219), EC 3.6.3.22
   ATP [cytosol] + H2O [cytosol] + L-Methionine [extracellular space] => ADP [cytosol] + Phosphate [cytosol] + H+ [cytosol] + L-Methionine [cytosol]
   Genes: (Latilactobacillus_curvatus_ELA214060__testmultiplegenomes.RAST.CDS.827 and Latilactobacillus_curvatus_ELA214060__testmultiplegenomes.RAST.CDS.826) or Latilactobacillus_curvatus_ELA214060__testmultiplegenomes.RAST.CDS.828

40. TRANS RXNBWI 115637cemaizeexpMET (R_rxn09672)
   H+ [extracellular space] + L-Methionine [extracellular space] <=> H+ [cytosol] + L-Methionine [cytosol]
   Genes: unknown gene

41. Biotin ABC transporter (R_rxn05223)
   ATP [cytosol] + H2O [cytosol] + Biotin [extracellular space] => ADP [cytosol] + Phosphate [cytosol] + H+ [cytosol] + Biotin [cytosol]
   Genes: Latilactobacillus_curvatus_ELA214060__testmultiplegenomes.RAST.CDS.1245

42. Biotin uptake (R_rxn09693)
   Biotin [extracellular space] + H+ [extracellular space] <=> H+ [cytosol] + Biotin [cytosol]
   Genes: unknown gene

43. D glucose transport via PEP Pyr PTS (R_rxn05226)
   D-Glucose [extracellular space] + Phosphoenolpyruvate [cytosol] => Pyruvate [cytosol] + D-Glucose 6-phosphate [cytosol]
   Genes: Latilactobacillus_curvatus_ELA214060__testmultiplegenomes.RAST.CDS.777 or Latilactobacillus_curvatus_ELA214060__testmultiplegenomes.RAST.CDS.776

44. TRANS RXNBWI 115637cemaizeexpLEU (R_rxn05243)
   H+ [extracellular space] + L-Leucine [extracellular space] <=> H+ [cytosol] + L-Leucine [cytosol]
   Genes: unknown gene

45. TRANS RXNBWI 115637cemaizeexpILE (R_rxn05244)
   H+ [extracellular space] + L-Isoleucine [extracellular space] <=> H+ [cytosol] + L-Isoleucine [cytosol]
   Genes: unknown gene

46. folate transport via proton simport (R_rxn05255)
   Folate [extracellular space] + H+ [extracellular space] <=> H+ [cytosol] + Folate [cytosol]
   Genes: unknown gene

47. TRANS RXNBWI 115637cemaizeexpGLT (R_rxn05297)
   L-Glutamate [extracellular space] + H+ [extracellular space] <=> H+ [cytosol] + L-Glutamate [cytosol]
   Genes: Latilactobacillus_curvatus_ELA214060__testmultiplegenomes.RAST.CDS.1459

48. TRANS RXNBWI 115637cemaizeexpHIS (R_rxn05299)
   H+ [extracellular space] + L-Histidine [extracellular space] <=> H+ [cytosol] + L-Histidine [cytosol]
   Genes: unknown gene

49. TRANS RXNBWI 115637cemaizeexpTHR (R_rxn05300)
   H+ [extracellular space] + L-Threonine [extracellular space] <=> H+ [cytosol] + L-Threonine [cytosol]
   Genes: unknown gene

50. TRANS RXNBWI 115637cemaizeexpTYR (R_rxn05301), EC 2.A.3.1.-
   H+ [extracellular space] + L-Tyrosine [extracellular space] <=> H+ [cytosol] + L-Tyrosine [cytosol]
   Genes: unknown gene

51. TRANS RXNBWI 115637cemaizeexpARG (R_rxn05303)
   L-Arginine [extracellular space] + H+ [extracellular space] <=> H+ [cytosol] + L-Arginine [cytosol]
   Genes: unknown gene

52. arginineornithine antiporter periplasm (R_rxn08153)
   L-Arginine [extracellular space] + Ornithine [cytosol] <=> Ornithine [extracellular space] + L-Arginine [cytosol]
   Genes: Latilactobacillus_curvatus_ELA214060__testmultiplegenomes.RAST.CDS.1644 or Latilactobacillus_curvatus_ELA214060__testmultiplegenomes.RAST.CDS.1637

53. TRANS RXNBWI 115637cemaizeexpPHE (R_rxn05306), EC 2.A.3.1.-
   H+ [extracellular space] + L-Phenylalanine [extracellular space] <=> H+ [cytosol] + L-Phenylalanine [cytosol]
   Genes: unknown gene

54. TRANS RXNBWI 115637cemaizeexpSER (R_rxn05307), EC 2.A.42.-.-
   H+ [extracellular space] + L-Serine [extracellular space] <=> H+ [cytosol] + L-Serine [cytosol]
   Genes: unknown gene

55. Pantothenate reversible transport via proton symport (R_rxn05308)
   H+ [extracellular space] + pnto_R [extracellular space] <=> H+ [cytosol] + pnto_R [cytosol]
   Genes: unknown gene

56. Nicotinate transport Plasma membrane (R_rxn05310)
   Nicotinate [extracellular space] <=> Nicotinate [cytosol]
   Genes: unknown gene

57. TRANS RXN 203ce (R_rxn05318)
   Adenosine [extracellular space] + H+ [extracellular space] => H+ [cytosol] + Adenosine [cytosol]
   Genes: unknown gene

58. TRANS RXNBWI 115401cemaizeexpOH (R_rxn05319)
   H2O [extracellular space] <=> H2O [cytosol]
   Genes: unknown gene

59. CO2 transporter via diffusion (R_rxn05467)
   CO2 [extracellular space] <=> CO2 [cytosol]
   Genes: unknown gene

60. TRANS RXNAVI 26568ce (R_rxn05468)
   O2 [extracellular space] => O2 [cytosol]
   Genes: unknown gene

61. acetate reversible transport via proton symport (R_rxn05488), EC 2.A.1.13.-
   H+ [cytosol] + Acetate [cytosol] => Acetate [extracellular space] + H+ [extracellular space]
   Genes: unknown gene

62. TRANS RXNBWI 115637cemaizeexpL ALPHA ALANINE (R_rxn05496)
   L-Alanine [extracellular space] + H+ [extracellular space] <=> H+ [cytosol] + L-Alanine [cytosol]
   Genes: unknown gene

63. Transport of arabinose low affinity extracellular (R_rxn05499)
   D Arabinose [extracellular space] => D Arabinose [cytosol]
   Genes: unknown gene

64. arsenobetaine transport in via ABC system (R_rxn05504)
   ATP [cytosol] + H2O [cytosol] + ARSENOBETAINE C5H11AsO2 [extracellular space] => ADP [cytosol] + Phosphate [cytosol] + H+ [cytosol] + ARSENOBETAINE C5H11AsO2 [cytosol]
   Genes: (Latilactobacillus_curvatus_ELA214060__testmultiplegenomes.RAST.CDS.99 or Latilactobacillus_curvatus_ELA214060__testmultiplegenomes.RAST.CDS.712) and (Latilactobacillus_curvatus_ELA214060__testmultiplegenomes.RAST.CDS.712 or Latilactobacillus_curvatus_ELA214060__testmultiplegenomes.RAST.CDS.98) and (Latilactobacillus_curvatus_ELA214060__testmultiplegenomes.RAST.CDS.713 or Latilactobacillus_curvatus_ELA214060__testmultiplegenomes.RAST.CDS.97)

65. TRANS RXNBWI 115637cemaizeexpASN (R_rxn05508)
   L-Asparagine [extracellular space] + H+ [extracellular space] <=> H+ [cytosol] + L-Asparagine [cytosol]
   Genes: unknown gene

66. calcium transport inout via proton antiporter (R_rxn05514), EC 2.A.19.-.-
   H+ [cytosol] + Calcium [extracellular space] => H+ [extracellular space] + Calcium [cytosol]
   Genes: unknown gene

67. Cadmium translocating P type ATPase (R_rxn05516), EC 3.6.3.3, 3.6.3.46, 3.A.3.-.-
   ATP [cytosol] + H2O [cytosol] + Cadmium [cytosol] => ADP [cytosol] + Phosphate [cytosol] + H+ [cytosol] + Cadmium [extracellular space]
   Genes: Latilactobacillus_curvatus_ELA214060__testmultiplegenomes.RAST.CDS.478 or Latilactobacillus_curvatus_ELA214060__testmultiplegenomes.RAST.CDS.779

68. chorismate transport inout via proton symport (R_rxn05519)
   Chorismate [extracellular space] + H+ [extracellular space] => H+ [cytosol] + Chorismate [cytosol]
   Genes: unknown gene

69. TRANS RXN 199ce (R_rxn05527)
   Cytosine [extracellular space] + H+ [extracellular space] <=> H+ [cytosol] + Cytosine [cytosol]
   Genes: Latilactobacillus_curvatus_ELA214060__testmultiplegenomes.RAST.CDS.1557

70. D gluconate transport via proton symport reversible (R_rxn05571)
   D-Gluconate [extracellular space] + H+ [extracellular space] <=> H+ [cytosol] + D-Gluconate [cytosol]
   Genes: Latilactobacillus_curvatus_ELA214060__testmultiplegenomes.RAST.CDS.90

71. TRANS RXNBWI 115637cemaizeexpGLY (R_rxn05582), EC 2.A.3.1.-
   Glycine [extracellular space] + H+ [extracellular space] <=> H+ [cytosol] + Glycine [cytosol]
   Genes: unknown gene

72. L methionine S oxide transport via ABC system (R_rxn05613)
   ATP [cytosol] + H2O [cytosol] + L-Methionine Sulfoxide [extracellular space] => ADP [cytosol] + Phosphate [cytosol] + H+ [cytosol] + L-Methionine Sulfoxide [cytosol]
   Genes: Latilactobacillus_curvatus_ELA214060__testmultiplegenomes.RAST.CDS.826 and Latilactobacillus_curvatus_ELA214060__testmultiplegenomes.RAST.CDS.827

73. L methionine R oxide transport via ABC system (R_rxn05614)
   ATP [cytosol] + H2O [cytosol] + L-methionine-R-sulfoxide [extracellular space] => ADP [cytosol] + Phosphate [cytosol] + H+ [cytosol] + L-methionine-R-sulfoxide [cytosol]
   Genes: Latilactobacillus_curvatus_ELA214060__testmultiplegenomes.RAST.CDS.827 and Latilactobacillus_curvatus_ELA214060__testmultiplegenomes.RAST.CDS.826

74. manganese transport in via proton symport (R_rxn05618), EC 2.A.55.-.-
   H+ [extracellular space] + Manganese [extracellular space] => H+ [cytosol] + Manganese [cytosol]
   Genes: Latilactobacillus_curvatus_ELA214060__testmultiplegenomes.RAST.CDS.91 or Latilactobacillus_curvatus_ELA214060__testmultiplegenomes.RAST.CDS.40

75. TRANS RXNBWI 115637cemaizeexpPRO (R_rxn05638)
   H+ [extracellular space] + L-Proline [extracellular space] <=> H+ [cytosol] + L-Proline [cytosol]
   Genes: unknown gene

76. riboflavin transport in via proton symport (R_rxn05645)
   H+ [extracellular space] + Riboflavin [extracellular space] <=> H+ [cytosol] + Riboflavin [cytosol]
   Genes: Latilactobacillus_curvatus_ELA214060__testmultiplegenomes.RAST.CDS.529

77. sulfate transport in via proton symport (R_rxn05651), EC 2.A.53.-.-
   H+ [extracellular space] + Sulfate [extracellular space] => H+ [cytosol] + Sulfate [cytosol]
   Genes: unknown gene

78. TRANS RXNBWI 115637cemaizeexpTRP (R_rxn05663), EC 2.A.3.1.-
   H+ [extracellular space] + L-Tryptophan [extracellular space] <=> H+ [cytosol] + L-Tryptophan [cytosol]
   Genes: unknown gene

79. TRANS RXNBWI 115637cemaizeexpVAL (R_rxn05669)
   H+ [extracellular space] + L-Valine [extracellular space] <=> H+ [cytosol] + L-Valine [cytosol]
   Genes: unknown gene

80. allantoin transport in via proton symport (R_rxn05682)
   Allantoin [extracellular space] + H+ [extracellular space] <=> H+ [cytosol] + Allantoin [cytosol]
   Genes: Latilactobacillus_curvatus_ELA214060__testmultiplegenomes.RAST.CDS.1557

81. 1 2 diacylglycerol transport via flipping periplasm to cytoplasm n C18 0 (R_rxn07917)
   1,2-Diacyl-sn-glycerol (dioctadecanoyl, n-C18:0) [extracellular space] => 1,2-Diacyl-sn-glycerol (dioctadecanoyl, n-C18:0) [cytosol]
   Genes: unknown gene

82. ABC 5 RXNcp (R_rxn08192), EC 3.6.3.33
   ATP [cytosol] + H2O [cytosol] + Cob(I)alamin [extracellular space] <=> ADP [cytosol] + Phosphate [cytosol] + H+ [cytosol] + Cob(I)alamin [cytosol]
   Genes: unknown gene

83. Chlorideproton antiport (R_rxn08233)
   H+ [cytosol] + 2 Chloride [extracellular space] <=> H+ [extracellular space] + 2 Chloride [cytosol]
   Genes: Latilactobacillus_curvatus_ELA214060__testmultiplegenomes.RAST.CDS.660

84. cobalt Co plus 2 transport via diffusion extracellular to periplasm (R_rxn08241)
   Co2+ [cytosol] <=> Co2+ [extracellular space]
   Genes: Latilactobacillus_curvatus_ELA214060__testmultiplegenomes.RAST.CDS.1095 or Latilactobacillus_curvatus_ELA214060__testmultiplegenomes.RAST.CDS.1169

85. L carnitine outward transport H plus antiport (R_rxn08262)
   L-Carnitine [extracellular space] + H+ [extracellular space] <=> H+ [cytosol] + L-Carnitine [cytosol]
   Genes: Latilactobacillus_curvatus_ELA214060__testmultiplegenomes.RAST.CDS.52

86. M diaminopimelic acid ABC transport periplasm (R_rxn08304), EC 7.4.2.-
   ATP [cytosol] + H2O [cytosol] + 26dap_M [extracellular space] => ADP [cytosol] + Phosphate [cytosol] + H+ [cytosol] + 26dap_M [cytosol]
   Genes: unknown gene

87. Fatty acid dodecanoate transport via facilitated irreversible diffusion extracellular to periplasm (R_rxn08318)
   Dodecanoate (n-C12:0) [extracellular space] => Dodecanoate (n-C12:0) [cytosol]
   Genes: unknown gene

88. hydrogen transport via diffusion extracellular to periplasm (R_rxn08691)
   Hydrogen [cytosol] <=> Hydrogen [extracellular space]
   Genes: unknown gene

89. Mercury Hg plus 2 ABC transporter periplasm (R_rxn08715)
   ATP [cytosol] + H2O [cytosol] + Mercury charged 2 [cytosol] => ADP [cytosol] + Phosphate [cytosol] + H+ [cytosol] + Mercury charged 2 [extracellular space]
   Genes: Latilactobacillus_curvatus_ELA214060__testmultiplegenomes.RAST.CDS.478 or Latilactobacillus_curvatus_ELA214060__testmultiplegenomes.RAST.CDS.779

90. Thiamine transporter (R_rxn09657)
   H+ [extracellular space] + Thiamin [extracellular space] <=> H+ [cytosol] + Thiamin [cytosol]
   Genes: Latilactobacillus_curvatus_ELA214060__testmultiplegenomes.RAST.CDS.1557

91. TRANS RXNBWI 115637cemaizeexpCYS (R_rxn09690)
   L-Cysteine [extracellular space] + H+ [extracellular space] <=> H+ [cytosol] + L-Cysteine [cytosol]
   Genes: unknown gene

92. S adenosylmethionine permease SAM3 (R_rxn09696)
   S-Adenosyl-L-methionine [extracellular space] + H+ [extracellular space] <=> H+ [cytosol] + S-Adenosyl-L-methionine [cytosol]
   Genes: unknown gene

93. GABA specific permease (R_rxn09702)
   5-Amino-4-oxopentanoate [extracellular space] + H+ [extracellular space] => H+ [cytosol] + 5-Amino-4-oxopentanoate [cytosol]
   Genes: unknown gene

94. NADH dehydrogenase demethylmenaquinone 8 28 protons (R_rxn10124), EC 1.6.5.3
   2.8 H+ [extracellular space] + NAD+ [cytosol] + 2-Demethylmenaquinol 8 [cytosol] => 3.8 H+ [cytosol] + NADH [cytosol] + 2-Demethylmenaquinone 8 [cytosol]
   Genes: unknown gene

95. Tetradecanoate transport via proton symport (R_rxn10163)
   H+ [extracellular space] + Tetradecanoate (n-C14:0) [extracellular space] => H+ [cytosol] + Tetradecanoate (n-C14:0) [cytosol]
   Genes: unknown gene

96. Lead Pb plus 2 ABC transporter (R_rxn10344)
   ATP [cytosol] + H2O [cytosol] + Pb [cytosol] => ADP [cytosol] + Phosphate [cytosol] + H+ [cytosol] + Pb [extracellular space]
   Genes: Latilactobacillus_curvatus_ELA214060__testmultiplegenomes.RAST.CDS.779 or Latilactobacillus_curvatus_ELA214060__testmultiplegenomes.RAST.CDS.478

97. Methane Transport (R_rxn10471)
   Methane [extracellular space] <=> Methane [cytosol]
   Genes: unknown gene

98. Methanol diffusion (R_rxn10570)
   Methanol [extracellular space] <=> Methanol [cytosol]
   Genes: unknown gene

99. Transport of pimelic acid extracellular (R_rxn10979)
   Pimelate [extracellular space] => Pimelate [cytosol]
   Genes: unknown gene

100. 4 Hydroxybenzoate transport via proton symport (R_rxn12549)
   4-Hydroxybenzoate [extracellular space] + H+ [extracellular space] => H+ [cytosol] + 4-Hydroxybenzoate [cytosol]
   Genes: unknown gene

101. Pyridoxal transport (R_rxn12666)
   Pyridoxal [extracellular space] <=> Pyridoxal [cytosol]
   Genes: unknown gene

102. Gly Cys ABC transporters (R_rxn12848), EC 3.A.1.5.-
   ATP [cytosol] + H2O [cytosol] + glycys [extracellular space] => ADP [cytosol] + Phosphate [cytosol] + H+ [cytosol] + glycys [cytosol]
   Genes: Latilactobacillus_curvatus_ELA214060__testmultiplegenomes.RAST.CDS.923 or Latilactobacillus_curvatus_ELA214060__testmultiplegenomes.RAST.CDS.922

103. S Adenosyl L homocysteine transporter (R_rxn13778)
   S-Ribosyl-L-homocysteine [cytosol] => S-Ribosyl-L-homocysteine [extracellular space]
   Genes: unknown gene

104. spermidine transport via ABC system (R_rxn05175), EC 3.6.3.31
   ATP [cytosol] + H2O [cytosol] + Spermidine [extracellular space] => ADP [cytosol] + Phosphate [cytosol] + H+ [cytosol] + Spermidine [cytosol]
   Genes: Latilactobacillus_curvatus_ELA214060__testmultiplegenomes.RAST.CDS.612 or Latilactobacillus_curvatus_ELA214060__testmultiplegenomes.RAST.CDS.611 or Latilactobacillus_curvatus_ELA214060__testmultiplegenomes.RAST.CDS.614 or Latilactobacillus_curvatus_ELA214060__testmultiplegenomes.RAST.CDS.613

105. spermidine transport in via proton antiport (R_rxn05652)
   H+ [extracellular space] + Spermidine [cytosol] <=> H+ [cytosol] + Spermidine [extracellular space]
   Genes: unknown gene

106. TRANS RXN 187ce (R_rxn05206), EC 1.A.1.-.-
   Potassium [cytosol] => Potassium [extracellular space]
   Genes: Latilactobacillus_curvatus_ELA214060__testmultiplegenomes.RAST.CDS.1444

107. TRANS RXN 3ce (R_rxn05595), EC 2.A.37.-.-
   H+ [extracellular space] + Potassium [extracellular space] <=> H+ [cytosol] + Potassium [cytosol]
   Genes: Latilactobacillus_curvatus_ELA214060__testmultiplegenomes.RAST.CDS.876

108. L lysine transport out via proton antiport reversible (R_rxn05305)
   H+ [extracellular space] + L-Lysine [cytosol] => H+ [cytosol] + L-Lysine [extracellular space]
   Genes: unknown gene

109. TRANS RXN 58cp (R_rxn08854)
   H+ [extracellular space] + L-Lysine [extracellular space] <=> H+ [cytosol] + L-Lysine [cytosol]
   Genes: Latilactobacillus_curvatus_ELA214060__testmultiplegenomes.RAST.CDS.677

110. Copper transporting ATPase (R_rxn05528), EC 3.6.3.-, 3.6.3.4, 3.A.3.-.-
   ATP [cytosol] + H2O [cytosol] + Copper [cytosol] => ADP [cytosol] + Phosphate [cytosol] + H+ [cytosol] + Copper [extracellular space]
   Genes: Latilactobacillus_curvatus_ELA214060__testmultiplegenomes.RAST.CDS.779 or Latilactobacillus_curvatus_ELA214060__testmultiplegenomes.RAST.CDS.478

111. Copper transport via ABC system (R_rxn10481)
   ATP [cytosol] + H2O [cytosol] + Copper [extracellular space] => ADP [cytosol] + Phosphate [cytosol] + H+ [cytosol] + Copper [cytosol]
   Genes: Latilactobacillus_curvatus_ELA214060__testmultiplegenomes.RAST.CDS.779 or Latilactobacillus_curvatus_ELA214060__testmultiplegenomes.RAST.CDS.478

112. TRANS RXN 141ce (R_rxn05616), EC 1.A.35.-.-
   Magnesium [cytosol] <=> Magnesium [extracellular space]
   Genes: Latilactobacillus_curvatus_ELA214060__testmultiplegenomes.RAST.CDS.1095 or Latilactobacillus_curvatus_ELA214060__testmultiplegenomes.RAST.CDS.1169

113. Mg2 plus importing ATPase (R_rxn08924), EC 3.6.3.2, 7.2.2.m
   ATP [cytosol] + H2O [cytosol] + Magnesium [extracellular space] => ADP [cytosol] + Phosphate [cytosol] + H+ [cytosol] + Magnesium [cytosol]
   Genes: unknown gene

114. cytochrome c reductase menaquinol 2 protons (R_rxn14414)
   Menaquinol 8 [cytosol] + 2 cytcox [cytosol] => 2 H+ [extracellular space] + Menaquinone 8 [cytosol] + 2 cytcr [cytosol]
   Genes: unknown gene

115. cytochrome c oxidase 2 protons translocated (R_rxn14416)
   6 H+ [cytosol] + 0.5 O2 [cytosol] + cytcr [cytosol] => H2O [cytosol] + 4 H+ [extracellular space] + cytcox [cytosol]
   Genes: unknown gene